AGORA2 Cronobacter sakazakii ES35: Cholesterol metabolism
Organism: Cronobacter sakazakii ES35
5 reactions and 11 genes.

1. Dimethylallyltranstransferase, EC 2.5.1.1
   Dimethylallyl diphosphate + Isopentenyl diphosphate => Geranyl diphosphate + Diphosphate  (cytosol)
   Genes: UQ1_RS0118160 and (ispA or UQ1_RS0106955) and CsakCS931_RS09770 and (UQ1_RS0105545 or WP_038859699.1)

2. Geranyltranstransferase, EC 2.5.1.10
   Geranyl diphosphate + Isopentenyl diphosphate => Farnesyl diphosphate + Diphosphate  (cytosol)
   Genes: (CsakCS931_RS09770 and (WP_038859699.1 or UQ1_RS0105545) and UQ1_RS0118160 and (ispA or UQ1_RS0106955)) or (UQ1_RS0106955 or ispA)

3. Farnesyltranstransferase, EC 2.5.1.29
   Farnesyl diphosphate + Isopentenyl diphosphate => 2-trans,6-trans,10-trans-geranylgeranyl diphosphate(3-) + Diphosphate  (cytosol)
   Genes: (UQ1_RS0105545 or WP_038859699.1) or UQ1_RS0118160 or (UQ1_RS0118185 or crtB)

4. Farnesyltranstransferase (Trans, Trans, Cis-Geranylgeranyl Diphosphate-Generating), EC 2.5.1.-
   Farnesyl diphosphate + Isopentenyl diphosphate => Diphosphate + trans,trans,cis-Geranylgeranyl diphosphate  (cytosol)
   Genes: UQ1_RS0103710

5. Squalene epoxidase (nad[c])
   proton + Nicotinamide adenine dinucleotide - reduced + O2 + squalene => (S)-2,3-epoxysqualene + Water + Nicotinamide adenine dinucleotide  (cytosol)
   Genes: sodA or sodC

Genes: UQ1_RS0118160, ispA, UQ1_RS0106955, CsakCS931_RS09770, UQ1_RS0105545, WP_038859699.1, UQ1_RS0118185, crtB, UQ1_RS0103710, sodA, sodC